Folate Metabolism in Achromobacter xylosoxidans
Subsystem of Achromobacter xylosoxidans GCA_002083165.2 (cristalzucsd/Achromobacter_xylosoxidans), a genome-scale metabolic model of Achromobacter xylosoxidans. It holds 8 reactions and 18 genes.
The model file names no subsystems; reactions are grouped by the subsystem or pathway that their identifiers have in BiGG, VMH, KEGG or MetaCyc, so a group may be only a fragment of its pathway.

reaction | equation | compartment | EC | gene rule | PMID
GCALDD: Glycolaldehyde dehydrogenase | Nicotinamide adenine dinucleotide + H2O + Glycolaldehyde => 2 H+ + Glycolate + Nicotinamide adenine dinucleotide - reduced | cytoplasm | 1.2.1.21 | G_PNL96067__46__1 [PNL96067.1] or G_PNL94316__46__1 [PNL94316.1] or G_PNL94316__46__1 [PNL94316.1] or G_PNL94316__46__1 [PNL94316.1] or G_PNL98671__46__1 [PNL98671.1] or G_PNL98193__46__1 [PNL98193.1] or G_PNL95228__46__1 [PNL95228.1] or G_PNL94707__46__1 [PNL94707.1] | -
FTHFD: Formyltetrahydrofolate deformylase | 10-Formyltetrahydrofolate + H2O => H+ + 5,6,7,8-Tetrahydrofolate + Formate | cytoplasm | 3.5.1.10 | G_PNL99294__46__1 [PNL99294.1] | -
GLYCL: Glycine Cleavage System | Nicotinamide adenine dinucleotide + 5,6,7,8-Tetrahydrofolate + Glycine => Ammonium + 5,10-Methylenetetrahydrofolate + Nicotinamide adenine dinucleotide - reduced + CO2 | cytoplasm | 1.4.4.2, 1.8.1.4, 2.1.2.10 | (G_PNL98765__46__1 [PNL98765.1] and G_PNL97906__46__1 [PNL97906.1] and G_PNL97860__46__1 [PNL97860.1] and G_PNL97639__46__1 [PNL97639.1] and G_PNL95102__46__1 [PNL95102.1]) or (G_PNL95328__46__1 [PNL95328.1] and G_PNL95330__46__1 [PNL95330.1] and G_PNL95329__46__1 [PNL95329.1]) | -
MTHFD: Methylenetetrahydrofolate dehydrogenase (NADP) | Nicotinamide adenine dinucleotide phosphate + 5,10-Methylenetetrahydrofolate <=> 5,10-Methenyltetrahydrofolate + Nicotinamide adenine dinucleotide phosphate - reduced | cytoplasm | 1.5.1.5 | G_PNL97865__46__1 [PNL97865.1] | -
MTHFC: Methenyltetrahydrofolate cyclohydrolase | H2O + 5,10-Methenyltetrahydrofolate <=> 10-Formyltetrahydrofolate + H+ | cytoplasm | 3.5.4.9, 1.5.1.15 | G_PNL97865__46__1 [PNL97865.1] | -
THFAT: Tetrahydrofolate aminomethyltransferase | H2O + 5,10-Methenyltetrahydrofolate => H+ + 5-Formyltetrahydrofolate | cytoplasm | 2.1.2.10 | G_PNL95328__46__1 [PNL95328.1] | -
FOMETRi: Aminomethyltransferase | H+ + 5-Formyltetrahydrofolate => H2O + 5,10-Methenyltetrahydrofolate | cytoplasm | 2.1.2.10 | G_PNL95328__46__1 [PNL95328.1] or G_PNL99498__46__1 [PNL99498.1] | -
MTHFR2: 5,10-methylenetetrahydrofolate reductase (NADH) | 2 H+ + 5,10-Methylenetetrahydrofolate + Nicotinamide adenine dinucleotide - reduced => 5-Methyltetrahydrofolate + Nicotinamide adenine dinucleotide | cytoplasm | 1.5.1.20 | G_PNL94878__46__1 [PNL94878.1] | -

Genes: G_PNL99294__46__1, G_PNL98765__46__1, G_PNL97906__46__1, G_PNL97860__46__1, G_PNL97639__46__1, G_PNL95102__46__1, G_PNL95328__46__1, G_PNL95330__46__1, G_PNL95329__46__1, G_PNL96067__46__1, G_PNL94316__46__1, G_PNL98671__46__1, G_PNL98193__46__1, G_PNL95228__46__1, G_PNL94707__46__1, G_PNL99498__46__1, G_PNL97865__46__1, G_PNL94878__46__1